Amino sugar and nucleotide sugar metabolism in an organism or community that the file does not name
Subsystem of TBhypo3815_SEED_model (celawson87/reverseEcology), a genome-scale metabolic model of an organism or community that the file does not name. It holds 11 reactions and 11 genes.
The model file names no subsystems; reactions are grouped by the subsystem or pathway that their identifiers have in BiGG, VMH, KEGG or MetaCyc, so a group may be only a fragment of its pathway.

reaction | equation | compartment | EC | gene rule | PMID
Acetyl-CoA:D-glucosamine-1-phosphate N-acetyltransferase | D-Glucosamine1-phosphate + Acetyl-CoA => H+ + N-Acetyl-D-glucosamine1-phosphate + CoA | cytosol_0 | 2.3.1.4 | TBhypo3815_CDS_761 and TBhypo3815_CDS_761 | -
UTP:N-acetyl-alpha-D-glucosamine-1-phosphate uridylyltransferase | N-Acetyl-D-glucosamine1-phosphate + UTP <=> PPi + UDP-N-acetylglucosamine | cytosol_0 | 2.7.7.23 | TBhypo3815_CDS_761 and TBhypo3815_CDS_761 | -
Phosphoenolpyruvate:UDP-N-acetyl-D-glucosamine | Phosphoenolpyruvate + UDP-N-acetylglucosamine <=> UDP-N-acetylglucosamine enolpyruvate + H+ + Phosphate | cytosol_0 | 2.5.1.7 | TBhypo3815_CDS_1299 | -
UDP-N-acetylmuramate:NADP+ oxidoreductase | UDP-MurNAc + NADP <=> UDP-N-acetylglucosamine enolpyruvate + H+ + NADPH | cytosol_0 | 1.1.1.158 | TBhypo3815_CDS_2043 | -
UDP-N-acetyl-D-glucosamine 4-epimerase | UDP-N-acetylglucosamine <=> UDP-N-acetyl-D-galactosamine | cytosol_0 | 5.1.3.7 | TBhypo3815_CDS_1375 | -
UDP-N-acetyl-D-glucosamine 2-epimerase | H2O + UDP-N-acetylglucosamine => UDP + N-Acetyl-D-mannosamine | cytosol_0 | 5.1.3.14 | TBhypo3815_CDS_1337 | -
N-Acetylneuraminate pyruvate-lyase (pyruvate-phosphorylating) | H2O + N-Acetyl-D-mannosamine + Phosphoenolpyruvate => H+ + Phosphate + Neu5Ac | cytosol_0 | 2.5.1.56 | TBhypo3815_CDS_1336 or TBhypo3815_CDS_2355 | -
UDP-N-acetyl-D-glucosamine 2-epimerase | UDP-N-acetylglucosamine <=> UDP-N-acetyl-D-mannosamine | cytosol_0 | 5.1.3.14 | TBhypo3815_CDS_1337 | -
D-Glucosamine 1-phosphate 1,6-phosphomutase | D-Glucosamine1-phosphate <=> D-Glucosamine phosphate | cytosol_0 | 5.4.2.2 | TBhypo3815_CDS_1809 | -
D-Glucosamine-6-phosphate ketol-isomerase(deaminating) | H2O + D-Glucosamine phosphate => NH3 + D-fructose-6-phosphate | cytosol_0 | 3.5.99.6 | TBhypo3815_CDS_2185 or TBhypo3815_CDS_1204 | -
CDPglucose 4,6-hydro-lyase | CDP-glucose => H2O + CDP-4-dehydro-6-deoxy-D-glucose | cytosol_0 | 4.2.1.45 | TBhypo3815_CDS_2363 | -